Lactobacillus parabuchneri strain FAM23167 (Tjmoutinho/Lactobacillus): Lysine biosynthesis
Organism: Lentilactobacillus parabuchneri
7 reactions and 4 genes.
The model file names no subsystems; reactions are grouped by the subsystem or pathway that their identifiers have in BiGG, VMH, KEGG or MetaCyc, so a group may be only a fragment of its pathway.

- H2O + N-acetyl-LL-2,6-diaminopimelate ⇌ Acetate + LL-2,6-Diaminopimelate in the cytosol. N6-Acetyl-LL-2,6-diaminoheptanedioate amidohydrolase (EC 3.5.1.47), encoded by 152331_._27_._peg_._1361.
- LL-2,6-Diaminopimelate ⇌ meso-2,6-Diaminopimelate in the cytosol. LL-2,6-Diaminoheptanedioate 2-epimerase (EC 5.1.1.7), encoded by 152331_._27_._peg_._1356.
- H+ + meso-2,6-Diaminopimelate ⇌ CO2 + L-Lysine in the cytosol. meso-2,6-diaminoheptanedioate carboxy-lyase (L-lysine-forming) (EC 4.1.1.20), encoded by 152331_._27_._peg_._1359.
- ATP + meso-2,6-Diaminopimelate + UDP-N-acetylmuramoyl-L-alanyl-D-glutamate → ADP + Phosphate + H+ + UDP-N-acetylmuramoyl-L-alanyl-D-gamma-glutamyl-meso-2-6-diaminopimelate in the cytosol. UDP-N-acetylmuramoyl-L-alanyl-D-glutamate:(L)-meso-2,6-diaminoheptanedioate gamma-ligase (ADP-forming) (EC 6.3.2.13), no gene assigned.
- ATP + Ala-Ala + UDP-N-acetylmuramoyl-L-alanyl-D-gamma-glutamyl-meso-2-6-diaminopimelate → ADP + Phosphate + H+ + UDP-N-acetylmuramoyl-L-alanyl-D-glutamyl-6-carboxy-L-lysyl-D-alanyl- D-alanine in the cytosol. UDP-N-acetylmuramoyl-L-alanyl-D-glutamyl-meso-2,6-diaminoheptanedioate:D-alanyl-D-alanine ligase(ADP-forming) (EC 6.3.2.10, 6.3.2.15), no gene assigned.
- L-2-Amino-6-oxopimelate → H2O + H+ + tetrahydrodipicolinate in the cytosol. rxn03012 (EC 3.5.99.-), no gene assigned.
- H2O + Acetyl-CoA + tetrahydrodipicolinate ⇌ CoA + L-2-Acetamido-6-oxopimelate in the cytosol. Acetyl-CoA:L-2,3,4,5-tetrahydrodipicolinate N2-acetyltransferase (EC 2.3.1.89), encoded by 152331_._27_._peg_._1360.

Genes: 152331_._27_._peg_._1360, 152331_._27_._peg_._1356, 152331_._27_._peg_._1361, 152331_._27_._peg_._1359